Path2Models BMID000000141905: Lysine degradation
Organism: Halorhodospira halophila (strain DSM 244 / SL1)
10 reactions and 6 genes.
The model assigns no subsystems; reactions are grouped by the KEGG pathway of their KEGG reaction, so a group may be only a fragment of its pathway. Arrows are two-way because the pipeline did not curate directions.

- CoA + acetoacetyl-CoA(4-) <-> 2 acetyl-CoA(4-) in the intracellular. Acetyl-CoA:acetyl-CoA C-acetyltransferase (EC 2.3.1.16, 2.3.1.9), encoded by Hhal_1685.
- a 2-oxocarboxylate + D-lysinium(1+) <-> a D-amino acid + 6-amino-2-oxohexanoic acid zwitterion in the intracellular. D-Lysine:2-oxocarboxylate aminotransferase (EC 2.6.1.21), encoded by Hhal_1013.
- 2 H(+) + 2-oxoadipate(2-) + Enzyme N6-(lipoyl)lysine <-> CO(2) + [Dihydrolipoyllysine-residue succinyltransferase] S-glutaryldihydrolipoyllysine in the intracellular. 2-Oxoadipate:lipoamde 2-oxidoreductase(decarboxylating and acceptor-succinylating) (EC 1.2.4.2), encoded by Hhal_1086.
- dihydrolipoylprotein + glutaryl-CoA(5-) <-> CoA + [Dihydrolipoyllysine-residue succinyltransferase] S-glutaryldihydrolipoyllysine in the intracellular. Glutaryl-CoA:dihydrolipoamide S-succinyltransferase (EC 2.3.1.61), encoded by Hhal_1085.
- H(+) + NADH(2-) + crotonoyl-CoA(4-) <-> butanoyl-CoA + NAD(+) in the intracellular. Butanoyl-CoA:(acceptor) 2,3-oxidoreductase (EC 1.3.1.44, 1.3.8.1, 1.3.99.2), encoded by Hhal_1493.
- H(+) + NADH(2-) + NH4(+) + (5S)-5-amino-3-oxohexanoic acid zwitterion <-> (3S,5S)-3,5-diammoniohexanoate + H2O + NAD(+) in the intracellular. L-erythro-3,5-diaminohexanoate:NAD+ oxidoreductase (deaminating) (EC 1.4.1.11, 1.4.1.-), no gene assigned.
- (3S)-3,6-diammoniohexanoate <-> (3S,5S)-3,5-diammoniohexanoate in the intracellular. (3S)-3,6-Diaminohexanoate 5,6-aminomutase (EC 5.4.3.3), no gene assigned.
- H2O + crotonoyl-CoA(4-) <-> (S)-3-hydroxybutanoyl-CoA(4-) in the intracellular. (S)-3-Hydroxybutanoyl-CoA hydro-lyase (EC 4.2.1.-, 4.2.1.116, 4.2.1.17, 4.2.1.55), no gene assigned.
- L-lysinium(1+) <-> (3S)-3,6-diammoniohexanoate in the intracellular. L-Lysine 2,3-aminomutase (EC 5.4.3.2), encoded by MetaCyc_GI3I_2029_MONOMER.
- NH4(+) + crotonoyl-CoA(4-) <-> L-3-aminobutanoyl-CoA(3-) in the intracellular. L-3-Aminobutyryl-CoA ammonia-lyase (EC 4.3.1.14), no gene assigned.